O-glycan degradation in Escherichia coli chi7122
Subsystem of AGORA2 Escherichia coli chi7122, a genome-scale metabolic model of Escherichia coli chi7122, version 2.01. It holds 5 reactions and 3 genes.

1. GD1b synthase (GD1BS)
   CMP-N-acetyl-beta-neuraminate(2-) + ganglioside GM1 <=> CMP + GD1b + H+  (cytosol)
   Genes: BN16_RS19520 or WP_000347235.1

2. GD2 synthase (GD2S)
   N-Acetyl-D-galactosaminyl-1,4-beta-N-acetylneuraminyl-2,3-alpha-D- galactosyl-1,4-beta-D-glucosylceramide + CMP-N-acetyl-beta-neuraminate(2-) <=> CMP + GD2 + H+  (cytosol)
   Genes: BN16_RS19520 or WP_000347235.1

3. GQ1 synthase (GQ1S)
   CMP-N-acetyl-beta-neuraminate(2-) + GT1a <=> CMP + GQ1 + H+  (cytosol)
   Genes: BN16_RS19520 or WP_000347235.1

4. GT1b synthase (GT1BS)
   CMP-N-acetyl-beta-neuraminate(2-) + N-acetylneuraminosyl-D-galactosyl-N-acetyl-D-galactosaminyl-(N-acetylneuraminosyl)-D-galactosyl-D-glucosylceramide dianion <=> CMP + GT1b + H+  (cytosol)
   Genes: WP_000347235.1 or BN16_RS19520

5. Sialidase, Cytosol (Neu2) (NEU23)
   GT1b + H2O => N-acetylneuraminate + GD1b  (cytosol)
   Genes: WP_000871517.1

Genes: BN16_RS19520, WP_000347235.1, WP_000871517.1